2676754.3 (emmamglass/bacterialvaginosis_interactions): Exchange and demand reactions
Organism: Bifidobacteriaceae bacterium NR002
71 reactions.

Boundary reactions, extracellular, both ways: fructoselysine; Farnesylfarnesylgeraniol; Selenocysteine; FADH2; tetracosanoate; Celloheptaose; Citrate; Catechol; hexadecanoyl-acp; L-ala-L-his; 3-Methyl-2-oxobutanoate; Dethiobiotin; Selenite; Cellotetraose; Tetradecenoyl-CoA; L-ala-L-gln; UDP-N-acetylglucosamine; L-alanine-D-glutamate-meso-2,6-diaminoheptanedioate-D-alanine; L-ala-L-leu; Malonyl-CoA; Sulfate; TPP; Co3+; Ca2+; Tetrathionate; Oxaloacetate; Cl-; Sphinganine 1-phosphate; L-met-L-ala; Mn2+; Na+; Ala-Ala; dAMP; Acetyl-ACP; 3MOP; K+; Mg; 5-Methyltetrahydrofolate; L-Prolinylglycine; Quinolinate; Farnesyldiphosphate; Supraene; fe3; H+; H2O; Sulfite; methymenaquinol 7; L-Alanine; L-Arginine; L-Asparagine; L-Aspartate; L-Cysteine; L-Glutamine; L-Glutamate; Glycine; L-Histidine; L-Isoleucine; L-Leucine; L-Lysine; L-Methionine; L-Phenylalanine; L-Proline; L-Serine; L-Threonine; L-Tryptophan; L-Tyrosine; L-Valine; D-Glucose; Co2+; Fe2+.
Boundary reactions, cytosol, leaves the system: Biomass.